bin29.mdl (vicru93/Community-scale-metabolic-modelling-in-AD): Alternate Carbon Metabolism
Organism: an organism or community that the file does not name
9 reactions and 20 genes.
The model file names no subsystems; reactions are grouped by the subsystem or pathway that their identifiers have in BiGG, VMH, KEGG or MetaCyc, so a group may be only a fragment of its pathway.

1. Lactose galactohydrolase (rxn00816_c0), EC 3.2.1.23, 3.2.1.108
   H2O + LACT <-> D-Glucose + Galactose  (cytosol)
   Genes: bin29_SPAdes_re-assembly_contigs.fa_assembly.RAST.CDS.1588_mRNA and bin29_SPAdes_re-assembly_contigs.fa_assembly.RAST.CDS.338 and bin29_SPAdes_re-assembly_contigs.fa_assembly.RAST.CDS.934 and bin29_SPAdes_re-assembly_contigs.fa_assembly.RAST.CDS.338_mRNA and bin29_SPAdes_re-assembly_contigs.fa_assembly.RAST.CDS.1588 and bin29_SPAdes_re-assembly_contigs.fa_assembly.RAST.CDS.934_mRNA

2. Acetyl-CoA:maltose O-acetyltransferase (rxn01133_c0), EC 2.3.1.79
   Acetyl-CoA + Maltose -> CoA + Acetyl-maltose  (cytosol)
   Genes: bin29_SPAdes_re-assembly_contigs.fa_assembly.RAST.CDS.1473 and bin29_SPAdes_re-assembly_contigs.fa_assembly.RAST.CDS.1473_mRNA

3. D-Mannitol-1-phosphate:NAD+ 5-oxidoreductase (rxn00546_c0), EC 1.1.1.17
   NAD + D-mannitol-1-phosphate <-> NADH + H+ + D-fructose-6-phosphate  (cytosol)
   Genes: bin29_SPAdes_re-assembly_contigs.fa_assembly.RAST.CDS.2015 and bin29_SPAdes_re-assembly_contigs.fa_assembly.RAST.CDS.2015_mRNA

4. D-mannose-6-phosphate aldose-ketose-isomerase (rxn00559_c0), EC 5.3.1.8
   D-mannose-6-phosphate <-> D-fructose-6-phosphate  (cytosol)
   Genes: bin29_SPAdes_re-assembly_contigs.fa_assembly.RAST.CDS.374_mRNA and bin29_SPAdes_re-assembly_contigs.fa_assembly.RAST.CDS.374

5. ATP:D-fructose 6-phosphotransferase (rxn00547_c0), EC 2.7.1.1, 2.7.1.4
   ATP + D-Fructose -> ADP + H+ + D-fructose-6-phosphate  (cytosol)
   Genes: bin29_SPAdes_re-assembly_contigs.fa_assembly.RAST.CDS.1672_mRNA and bin29_SPAdes_re-assembly_contigs.fa_assembly.RAST.CDS.1672

6. Glycerone phosphate phosphohydrolase (alkaline optimum) (rxn00743_c0), EC 3.1.3.2, 3.1.3.1
   H2O + Glycerone-phosphate -> Phosphate + Glycerone  (cytosol)
   Genes: bin29_SPAdes_re-assembly_contigs.fa_assembly.RAST.CDS.2124_mRNA and bin29_SPAdes_re-assembly_contigs.fa_assembly.RAST.CDS.2124

7. Maltodextrin phosphorylase (maltohexaose) (rxn08942_c0)
   Phosphate + Maltohexaose <-> Glucose-1-phosphate + Maltopentaose  (cytosol)
   Genes: bin29_SPAdes_re-assembly_contigs.fa_assembly.RAST.CDS.1310_mRNA and bin29_SPAdes_re-assembly_contigs.fa_assembly.RAST.CDS.1897 and bin29_SPAdes_re-assembly_contigs.fa_assembly.RAST.CDS.1310 and bin29_SPAdes_re-assembly_contigs.fa_assembly.RAST.CDS.1897_mRNA

8. Maltodextrin phosphorylase (maltopentaose) (rxn08941_c0)
   Phosphate + Maltopentaose <-> Glucose-1-phosphate + Maltotetraose  (cytosol)
   Genes: bin29_SPAdes_re-assembly_contigs.fa_assembly.RAST.CDS.1310_mRNA and bin29_SPAdes_re-assembly_contigs.fa_assembly.RAST.CDS.1897 and bin29_SPAdes_re-assembly_contigs.fa_assembly.RAST.CDS.1310 and bin29_SPAdes_re-assembly_contigs.fa_assembly.RAST.CDS.1897_mRNA

9. Tricarballylate oxidase (rxn12500_c0)
   cis-Aconitate + Ubiquinol-8 -> tricarballylate + Ubiquinone-8  (cytosol)

Genes: bin29_SPAdes_re-assembly_contigs.fa_assembly.RAST.CDS.1588_mRNA, bin29_SPAdes_re-assembly_contigs.fa_assembly.RAST.CDS.338, bin29_SPAdes_re-assembly_contigs.fa_assembly.RAST.CDS.934, bin29_SPAdes_re-assembly_contigs.fa_assembly.RAST.CDS.338_mRNA, bin29_SPAdes_re-assembly_contigs.fa_assembly.RAST.CDS.1588, bin29_SPAdes_re-assembly_contigs.fa_assembly.RAST.CDS.934_mRNA, bin29_SPAdes_re-assembly_contigs.fa_assembly.RAST.CDS.1310_mRNA, bin29_SPAdes_re-assembly_contigs.fa_assembly.RAST.CDS.1897, bin29_SPAdes_re-assembly_contigs.fa_assembly.RAST.CDS.1310, bin29_SPAdes_re-assembly_contigs.fa_assembly.RAST.CDS.1897_mRNA, bin29_SPAdes_re-assembly_contigs.fa_assembly.RAST.CDS.1473, bin29_SPAdes_re-assembly_contigs.fa_assembly.RAST.CDS.1473_mRNA, bin29_SPAdes_re-assembly_contigs.fa_assembly.RAST.CDS.2015, bin29_SPAdes_re-assembly_contigs.fa_assembly.RAST.CDS.2015_mRNA, bin29_SPAdes_re-assembly_contigs.fa_assembly.RAST.CDS.1672_mRNA, bin29_SPAdes_re-assembly_contigs.fa_assembly.RAST.CDS.1672, bin29_SPAdes_re-assembly_contigs.fa_assembly.RAST.CDS.374_mRNA, bin29_SPAdes_re-assembly_contigs.fa_assembly.RAST.CDS.374, bin29_SPAdes_re-assembly_contigs.fa_assembly.RAST.CDS.2124_mRNA, bin29_SPAdes_re-assembly_contigs.fa_assembly.RAST.CDS.2124